# Biosynthesis of cofactors - Cellulomonas sp. NTE-D12
KEGG pathway celn01240
Organism: Cellulomonas sp. NTE-D12 (Prokaryotes > Bacteria > Actinomycetota > Cellulomonas)
Projected from a reference pathway through KEGG orthologs, so not all of it need apply to this organism.
Only part of this genome's gene assignments is listed here.
Class: Pathway map

[Pyrimidine ribonucleotide biosynthesis, UMP => UDP/UTP,CDP/CTP (module M00052, complete in this genome)]
1) UMP <=> UDP. ATP + UMP <=> ADP + UDP (R00158, EC 2.7.4.22). Catalysed by uridylate kinase: pyrH (CELD12_21230).
2) UDP <=> UTP. ATP + UDP <=> ADP + UTP (R00156, EC 2.7.4.6). Catalysed by nucleoside-diphosphate kinase: ndk (CELD12_21480).
3) UTP => CTP. ATP + UTP + Ammonia <=> ADP + Orthophosphate + CTP (R00571, EC 6.3.4.2). Catalysed by CTP synthase: pyrG (CELD12_19850). Alternatively: ATP + UTP + L-Glutamine + H2O <=> ADP + Orthophosphate + CTP + L-Glutamate (R00573, EC 6.3.4.2). Catalysed by CTP synthase: pyrG.
4) CTP <=> CDP. ATP + CDP <=> ADP + CTP (R00570, EC 2.7.4.6). Catalysed by nucleoside-diphosphate kinase: ndk.

[Lipoic acid biosynthesis, plants and bacteria, octanoyl-ACP => dihydrolipoyl-E2/H (module M00881, complete in this genome)]
1) Octanoyl-[acp] => [Lipoyl-carrier protein E2]-N6-octanoyl-L-lysine. Octanoyl-[acp] + Lipoyl-carrier protein E2 <=> [Lipoyl-carrier protein E2]-N6-octanoyl-L-lysine + Acyl-carrier protein (R12427, EC 2.3.1.181). Catalysed by lipoyl(octanoyl) transferase: lipB (CELD12_14160).
2) [Lipoyl-carrier protein E2]-N6-octanoyl-L-lysine => Enzyme N6-(dihydrolipoyl)lysine. [Lipoyl-carrier protein E2]-N6-octanoyl-L-lysine + [Fe-S] cluster scaffold protein carrying a [4Fe-4S]2+ cluster + 2 S-Adenosyl-L-methionine + 2 Reduced [2Fe-2S] ferredoxin + 8 H+ <=> Enzyme N6-(dihydrolipoyl)lysine + [Fe-S] cluster scaffold protein + 2 Hydrogen sulfide + 4 Fe2+ + 2 L-Methionine + 2 5'-Deoxyadenosine + 2 Oxidized [2Fe-2S] ferredoxin (R12423, EC 2.8.1.8). Catalysed by lipoyl synthase: lipA (CELD12_14140).
3) From the substrate of step 1: Octanoyl-[acp] => [Glycine cleavage system H]-N6-octanoyl-L-lysine. Octanoyl-[acp] + Glycine cleavage system H <=> [Glycine cleavage system H]-N6-octanoyl-L-lysine + Acyl-carrier protein (R12428, EC 2.3.1.181). Catalysed by lipoyl(octanoyl) transferase: lipB.
4) [Glycine cleavage system H]-N6-octanoyl-L-lysine => Dihydrolipoylprotein. [Glycine cleavage system H]-N6-octanoyl-L-lysine + [Fe-S] cluster scaffold protein carrying a [4Fe-4S]2+ cluster + 2 S-Adenosyl-L-methionine + 2 Reduced [2Fe-2S] ferredoxin + 8 H+ <=> Dihydrolipoylprotein + [Fe-S] cluster scaffold protein + 2 Hydrogen sulfide + 4 Fe2+ + 2 L-Methionine + 2 5'-Deoxyadenosine + 2 Oxidized [2Fe-2S] ferredoxin (R12424, EC 2.8.1.8). Catalysed by lipoyl synthase: lipA.

[Adenine ribonucleotide biosynthesis, IMP => ADP,ATP (module M00049, complete in this genome)]
1) IMP => N6-(1,2-Dicarboxyethyl)-AMP. GTP + IMP + L-Aspartate <=> GDP + Orthophosphate + N6-(1,2-Dicarboxyethyl)-AMP (R01135, EC 6.3.4.4). Catalysed by adenylosuccinate synthase: purA (CELD12_04040).
2) N6-(1,2-Dicarboxyethyl)-AMP => AMP. Reaction R01083.
3) AMP => ADP. ATP + AMP <=> 2 ADP (R00127, EC 2.7.4.3). Catalysed by adenylate kinase: adk (CELD12_27080).
4) ADP => ATP. ATP + NDP <=> ADP + Nucleoside triphosphate (R00331, EC 2.7.4.6). Catalysed by nucleoside-diphosphate kinase: ndk.

[Heme biosynthesis, plants and bacteria, glutamate => heme (module M00121, partly present)]
1) L-Glutamate => L-Glutamyl-tRNA(Glu). tRNA(Glu) + L-Glutamate + ATP <=> L-Glutamyl-tRNA(Glu) + Diphosphate + AMP (R05578, EC 6.1.1.17). Catalysed by glutamyl-tRNA synthetase: gltX (CELD12_10840).
2) L-Glutamyl-tRNA(Glu) => (S)-4-Amino-5-oxopentanoate. L-Glutamyl-tRNA(Glu) + NADPH + H+ <=> (S)-4-Amino-5-oxopentanoate + tRNA(Glu) + NADP+ (R04109, EC 1.2.1.70). Catalysed by glutamyl-tRNA reductase: hemA (CELD12_00630).
3) (S)-4-Amino-5-oxopentanoate => 5-Aminolevulinate. 5-Aminolevulinate <=> (S)-4-Amino-5-oxopentanoate (R02272, EC 5.4.3.8). Catalysed by glutamate-1-semialdehyde 2,1-aminomutase: hemL (CELD12_00570).
4) 5-Aminolevulinate => Porphobilinogen. Reaction R00036.
5) Porphobilinogen => Hydroxymethylbilane. 4 Porphobilinogen + H2O <=> Hydroxymethylbilane + 4 Ammonia (R00084, EC 2.5.1.61). Catalysed by hydroxymethylbilane synthase: hemC (CELD12_00600).
6) Hydroxymethylbilane => Uroporphyrinogen III. Hydroxymethylbilane <=> Uroporphyrinogen III + H2O (R03165, EC 4.2.1.75). Catalysed by uroporphyrinogen III methyltransferase / synthase: CELD12_00590.
7) Uroporphyrinogen III => Coproporphyrinogen III. Uroporphyrinogen III <=> Coproporphyrinogen III + 4 CO2 (R03197, EC 4.1.1.37). Catalysed by uroporphyrinogen decarboxylase: hemE (CELD12_00620).
8) Coproporphyrinogen III => Protoporphyrinogen IX. Reaction R03220 or R06895.
9) Protoporphyrinogen IX => Protoporphyrin. Protoporphyrinogen IX + 3 Quinone <=> Protoporphyrin + 3 Hydroquinone (R09489, EC 1.3.5.3). Catalysed by menaquinone-dependent protoporphyrinogen oxidase: hemG_1 (CELD12_14150), hemG_2 (CELD12_23910).
10) Protoporphyrin => Heme. Protoporphyrin + Fe2+ <=> Heme + 2 H+ (R00310, EC 4.98.1.1). Catalysed by protoporphyrin/coproporphyrin ferrochelatase: hemH (CELD12_23840).

[De novo pyrimidine biosynthesis, glutamine (+ PRPP) => UMP (module M00051, partly present)]
1) L-Glutamine => Carbamoyl phosphate. 2 ATP + L-Glutamine + HCO3- + H2O <=> 2 ADP + Orthophosphate + L-Glutamate + Carbamoyl phosphate (R00575, EC 6.3.5.5). Catalysed by carbamoyl-phosphate synthase large subunit: carB (CELD12_18420); carbamoyl-phosphate synthase small subunit: carA (CELD12_18410).
2) Carbamoyl phosphate => N-Carbamoyl-L-aspartate. Carbamoyl phosphate + L-Aspartate <=> Orthophosphate + N-Carbamoyl-L-aspartate (R01397, EC 2.1.3.2). Catalysed by aspartate carbamoyltransferase catalytic subunit: pyrB (CELD12_18380).
3) N-Carbamoyl-L-aspartate => (S)-Dihydroorotate. (S)-Dihydroorotate + H2O <=> N-Carbamoyl-L-aspartate (R01993, EC 3.5.2.3). Catalysed by dihydroorotase: pyrC (CELD12_18390).
4) (S)-Dihydroorotate => Orotate. (S)-Dihydroorotate + Quinone <=> Orotate + Hydroquinone (R01868, EC 1.3.5.2). Catalysed by dihydroorotate dehydrogenase: pyrD (CELD12_14260).
5) Orotate + 5-Phospho-alpha-D-ribose 1-diphosphate => Orotidine 5'-phosphate. Orotidine 5'-phosphate + Diphosphate <=> Orotate + 5-Phospho-alpha-D-ribose 1-diphosphate (R01870, EC 2.4.2.10). Catalysed by orotate phosphoribosyltransferase: pyrE (CELD12_03940).
6) Orotidine 5'-phosphate => UMP. Orotidine 5'-phosphate <=> UMP + CO2 (R00965, EC 4.1.1.23). Catalysed by orotidine-5'-phosphate decarboxylase: pyrF (CELD12_18430).

[Menaquinone biosynthesis, chorismate (+ polyprenyl-PP) => menaquinol (module M00116, partly present)]
1) Chorismate <=> Isochorismate (R01717, EC 5.4.4.2). Catalysed by menaquinone-specific isochorismate synthase: CELD12_27830.
2) Isochorismate => 2-Succinyl-5-enolpyruvyl-6-hydroxy-3-cyclohexene-1-carboxylate. Reaction R08165.
3) 2-Succinyl-5-enolpyruvyl-6-hydroxy-3-cyclohexene-1-carboxylate => (1R,6R)-6-Hydroxy-2-succinylcyclohexa-2,4-diene-1-carboxylate. Reaction R08166.
4) (1R,6R)-6-Hydroxy-2-succinylcyclohexa-2,4-diene-1-carboxylate => 2-Succinylbenzoate. 2-Succinylbenzoate + H2O <=> (1R,6R)-6-Hydroxy-2-succinylcyclohexa-2,4-diene-1-carboxylate (R04031, EC 4.2.1.113). Catalysed by o-succinylbenzoate synthase: menC_1 (CELD12_27860), menC_2 (CELD12_32190).
5) 2-Succinylbenzoate => 2-Succinylbenzoyl-CoA. ATP + 2-Succinylbenzoate + CoA <=> AMP + Diphosphate + 2-Succinylbenzoyl-CoA (R04030, EC 6.2.1.26). Catalysed by o-succinylbenzoate---CoA ligase: menE (CELD12_27910).
6) 2-Succinylbenzoyl-CoA => 1,4-Dihydroxy-2-naphthoyl-CoA. 2-Succinylbenzoyl-CoA <=> 1,4-Dihydroxy-2-naphthoyl-CoA + H2O (R07263, EC 4.1.3.36). Catalysed by naphthoate synthase: menB (CELD12_27870).
7) 1,4-Dihydroxy-2-naphthoyl-CoA => 1,4-Dihydroxy-2-naphthoate. Reaction R07262.
8) 1,4-Dihydroxy-2-naphthoate + all-trans-Polyprenyl diphosphate => Demethylmenaquinol. all-trans-Polyprenyl diphosphate + 1,4-Dihydroxy-2-naphthoate <=> Demethylmenaquinol + Diphosphate + CO2 (R10757, EC 2.5.1.74). Catalysed by 1,4-dihydroxy-2-naphthoate polyprenyltransferase: menA (CELD12_27920).
9) Demethylmenaquinol => Menaquinol. Demethylmenaquinol + S-Adenosyl-L-methionine <=> Menaquinol + S-Adenosyl-L-homocysteine (R09736, EC 2.1.1.163). Catalysed by demethylmenaquinone methyltransferase / 2-methoxy-6-polyprenyl-1,4-benzoquinol methylase: menG (CELD12_27820).

[Pantothenate biosynthesis, valine/L-aspartate => pantothenate (module M00119, partly present)]
1) L-Valine <=> 3-Methyl-2-oxobutanoic acid. L-Valine + 2-Oxoglutarate <=> 3-Methyl-2-oxobutanoic acid + L-Glutamate (R01214, EC 2.6.1.42). Catalysed by branched-chain amino acid aminotransferase: ilvE (CELD12_10730).
2) 3-Methyl-2-oxobutanoic acid => 2-Dehydropantoate. 5,10-Methylenetetrahydrofolate + 3-Methyl-2-oxobutanoic acid + H2O <=> Tetrahydrofolate + 2-Dehydropantoate (R01226, EC 2.1.2.11). Catalysed by 3-methyl-2-oxobutanoate hydroxymethyltransferase: panB (CELD12_14070).
3) 2-Dehydropantoate => (R)-Pantoate. Reaction R02472.
4) New starting compound: L-Aspartate => beta-Alanine. L-Aspartate <=> beta-Alanine + CO2 (R00489, EC 4.1.1.11). Catalysed by aspartate 1-decarboxylase: panD (CELD12_31310).
5) (R)-Pantoate + beta-Alanine => Pantothenate. ATP + (R)-Pantoate + beta-Alanine <=> AMP + Diphosphate + Pantothenate (R02473, EC 6.3.2.1). Catalysed by pantoate--beta-alanine ligase: panC (CELD12_29790).

[C1-unit interconversion, prokaryotes (module M00140, partly present)]
1) Tetrahydrofolate => 5,10-Methylenetetrahydrofolate. 5,10-Methylenetetrahydrofolate + Glycine + H2O <=> Tetrahydrofolate + L-Serine (R00945, EC 2.1.2.1). Catalysed by glycine hydroxymethyltransferase: glyA (CELD12_25920).
2) 5,10-Methylenetetrahydrofolate <=> 5,10-Methenyltetrahydrofolate. 5,10-Methylenetetrahydrofolate + NADP+ <=> 5,10-Methenyltetrahydrofolate + NADPH (R01220, EC 1.5.1.5). Catalysed by methylenetetrahydrofolate dehydrogenase (NADP+) / methenyltetrahydrofolate cyclohydrolase: folD (CELD12_25910).
3) 5,10-Methenyltetrahydrofolate <=> 10-Formyltetrahydrofolate. 5,10-Methenyltetrahydrofolate + H2O <=> 10-Formyltetrahydrofolate + H+ (R01655, EC 3.5.4.9). Catalysed by methylenetetrahydrofolate dehydrogenase (NADP+) / methenyltetrahydrofolate cyclohydrolase: folD.
4) 10-Formyltetrahydrofolate => Tetrahydrofolate. Reaction R00943.

[NAD biosynthesis, aspartate => quinolinate => NAD (module M00115, partly present)]
1) L-Aspartate => Iminoaspartate. L-Aspartate + Oxygen <=> Iminoaspartate + Hydrogen peroxide (R00481, EC 1.4.3.16). Catalysed by L-aspartate oxidase: nadB (CELD12_29780).
2) Iminoaspartate => Quinolinate. Quinolinate + 2 H2O + Orthophosphate <=> Iminoaspartate + Glycerone phosphate (R04292, EC 2.5.1.72). Catalysed by quinolinate synthase: nadA (CELD12_14310).
3) Quinolinate => Nicotinate D-ribonucleotide. Reaction R03348.
4) Nicotinate D-ribonucleotide => Deamino-NAD+. ATP + Nicotinate D-ribonucleotide <=> Diphosphate + Deamino-NAD+ (R03005, EC 2.7.7.18). Catalysed by nicotinate-nucleotide adenylyltransferase: nadD (CELD12_22360).
5) Deamino-NAD+ => NAD+. Reaction R00189 or R00257.

[Molybdenum cofactor biosynthesis, GTP => molybdenum cofactor (module M00880, partly present)]
1) GTP => (8S)-3',8-Cyclo-7,8-dihydroguanosine 5'-triphosphate. GTP + S-Adenosyl-L-methionine + Reduced acceptor <=> (8S)-3',8-Cyclo-7,8-dihydroguanosine 5'-triphosphate + 5'-Deoxyadenosine + L-Methionine + Acceptor (R09394, EC 4.1.99.22). Catalysed by GTP 3',8-cyclase: moaA (CELD12_25170).
2) (8S)-3',8-Cyclo-7,8-dihydroguanosine 5'-triphosphate => Precursor Z. (8S)-3',8-Cyclo-7,8-dihydroguanosine 5'-triphosphate + H2O <=> Precursor Z + Diphosphate (R11372, EC 4.6.1.17). Catalysed by cyclic pyranopterin monophosphate synthase: moaC (CELD12_25130).
3) Precursor Z => Molybdopterin. Precursor Z + 2 Thiocarboxy-[sulfur-carrier protein] <=> Molybdopterin + 2 Sulfur-carrier protein (R09395, EC 2.8.1.12). Catalysed by molybdopterin synthase catalytic subunit: moaE (CELD12_25180).
4) Molybdopterin => Adenylated molybdopterin. Reaction R09726.
5) Adenylated molybdopterin => Molybdoenzyme molybdenum cofactor. Reaction R09735.

[Further reactions]
  Uroporphyrinogen III => Precorrin 2. 2 S-Adenosyl-L-methionine + Uroporphyrinogen III <=> 2 S-Adenosyl-L-homocysteine + Precorrin 2 (R03194, EC 2.1.1.107). Catalysed by uroporphyrinogen III methyltransferase / synthase: CELD12_00590.
  3-Ketoglutaryl-[acp] methyl ester => 3-Hydroxyglutaryl-[acp] methyl ester. 3-Ketoglutaryl-[acp] methyl ester + NADPH + H+ <=> 3-Hydroxyglutaryl-[acp] methyl ester + NADP+ (R10116, EC 1.1.1.100). Catalysed by 3-oxoacyl-[acyl-carrier protein] reductase: fabG_1 (CELD12_04190).
  3-Ketopimeloyl-[acp] methyl ester => 3-Hydroxypimeloyl-[acp] methyl ester. 3-Ketopimeloyl-[acp] methyl ester + NADPH + H+ <=> 3-Hydroxypimeloyl-[acp] methyl ester + NADP+ (R10120, EC 1.1.1.100). Catalysed by 3-oxoacyl-[acyl-carrier protein] reductase: fabG_1.
  GTP => 2,5-Diamino-6-(5-phospho-D-ribosylamino)pyrimidin-4(3H)-one. GTP + 4 H2O <=> Formate + 2,5-Diamino-6-(5-phospho-D-ribosylamino)pyrimidin-4(3H)-one + 2 Orthophosphate (R00425, EC 3.5.4.25). Catalysed by 3,4-dihydroxy 2-butanone 4-phosphate synthase / GTP cyclohydrolase II: ribBA (CELD12_18560).
  D-Ribulose 5-phosphate => L-3,4-Dihydroxybutan-2-one 4-phosphate. D-Ribulose 5-phosphate <=> L-3,4-Dihydroxybutan-2-one 4-phosphate + Formate (R07281, EC 4.1.99.12). Catalysed by 3,4-dihydroxy 2-butanone 4-phosphate synthase / GTP cyclohydrolase II: ribBA.
  5-Amino-6-(1-D-ribitylamino)uracil + L-3,4-Dihydroxybutan-2-one 4-phosphate => 6,7-Dimethyl-8-(D-ribityl)lumazine. 5-Amino-6-(1-D-ribitylamino)uracil + L-3,4-Dihydroxybutan-2-one 4-phosphate <=> 6,7-Dimethyl-8-(D-ribityl)lumazine + 2 H2O + Orthophosphate (R04457, EC 2.5.1.78). Catalysed by 6,7-dimethyl-8-ribityllumazine synthase: ribH (CELD12_18570).
  6,7-Dimethyl-8-(D-ribityl)lumazine => Riboflavin. 2 6,7-Dimethyl-8-(D-ribityl)lumazine <=> Riboflavin + 5-Amino-6-(1-D-ribitylamino)uracil (R00066, EC 2.5.1.9). Catalysed by riboflavin synthase: ribE (CELD12_18550).
  Thiamin monophosphate => Thiamin diphosphate. ATP + Thiamin monophosphate <=> ADP + Thiamin diphosphate (R00617, EC 2.7.4.16). Catalysed by thiamine-monophosphate kinase: thiL (CELD12_22640).
  2-Methoxy-6-all-trans-polyprenyl-1,4-benzoquinol => 5-Methoxy-2-methyl-3-(all-trans-polyprenyl)benzene-1,4-diol. S-Adenosyl-L-methionine + 2-Methoxy-6-all-trans-polyprenyl-1,4-benzoquinol <=> S-Adenosyl-L-homocysteine + 5-Methoxy-2-methyl-3-(all-trans-polyprenyl)benzene-1,4-diol (R09737, EC 2.1.1.201). Catalysed by demethylmenaquinone methyltransferase / 2-methoxy-6-polyprenyl-1,4-benzoquinol methylase: menG.
  Coproporphyrin III => Fe-coproporphyrin III. Fe-coproporphyrin III + 2 H+ <=> Coproporphyrin III + Fe2+ (R11329, EC 4.99.1.9). Catalysed by protoporphyrin/coproporphyrin ferrochelatase: hemH.
  3-Hydroxy-L-kynurenine => 3-Hydroxyanthranilate. 3-Hydroxy-L-kynurenine + H2O <=> 3-Hydroxyanthranilate + L-Alanine (R02668, EC 3.7.1.3). Catalysed by kynureninase: kynU (CELD12_17870).
  Dihydrofolate <=> Tetrahydrofolate. Tetrahydrofolate + NAD+ <=> Dihydrofolate + NADH + H+ (R00936, EC 1.5.1.3). Catalysed by dihydrofolate reductase: folA (CELD12_20920).
  Dihydrofolate <=> Tetrahydrofolate. Tetrahydrofolate + NADP+ <=> Dihydrofolate + NADPH + H+ (R00939, EC 1.5.1.3). Catalysed by dihydrofolate reductase: folA.
  2-Oxo-3-hydroxy-4-phosphobutanoate <=> O-Phospho-4-hydroxy-L-threonine. O-Phospho-4-hydroxy-L-threonine + 2-Oxoglutarate <=> 2-Oxo-3-hydroxy-4-phosphobutanoate + L-Glutamate (R05085, EC 2.6.1.52). Catalysed by phosphoserine aminotransferase: serC (CELD12_05640).
  Pantetheine 4'-phosphate => Dephospho-CoA. ATP + Pantetheine 4'-phosphate <=> Diphosphate + Dephospho-CoA (R03035, EC 2.7.7.3). Catalysed by pantetheine-phosphate adenylyltransferase: coaD (CELD12_22560).
  (2S)-2-Phospholactate => (2S)-Lactyl-2-diphospho-5'-guanosine. (2S)-2-Phospholactate + GTP <=> (2S)-Lactyl-2-diphospho-5'-guanosine + Diphosphate (R09397, EC 2.7.7.68). Catalysed by 2-phospho-L-lactate/phosphoenolpyruvate guanylyltransferase: cofC (CELD12_21880).
  (2S)-Lactyl-2-diphospho-5'-guanosine + 7,8-Didemethyl-8-hydroxy-5-deazariboflavin => Coenzyme F420-0. 7,8-Didemethyl-8-hydroxy-5-deazariboflavin + (2S)-Lactyl-2-diphospho-5'-guanosine <=> Coenzyme F420-0 + GMP (R09398, EC 2.7.8.28). Catalysed by LPPG:FO 2-phospho-L-lactate transferase: cofD (CELD12_21870).
  Pantothenate => D-4'-Phosphopantothenate. ATP + Pantothenate <=> ADP + D-4'-Phosphopantothenate (R03018, EC 2.7.1.33). Catalysed by type I pantothenate kinase: coaA (CELD12_26870).
  Fe-coproporphyrin III => Heme. Fe-coproporphyrin III + 2 S-Adenosyl-L-methionine <=> Heme + 2 CO2 + 2 5'-Deoxyadenosine + 2 L-Methionine (R12002, EC 1.3.98.6). Catalysed by AdoMet-dependent heme synthase: CELD12_32230.
  D-Ribose 5-phosphate + D-Glyceraldehyde 3-phosphate + L-Glutamine => Pyridoxal phosphate. D-Ribose 5-phosphate + D-Glyceraldehyde 3-phosphate + L-Glutamine <=> Pyridoxal phosphate + L-Glutamate + 3 H2O + Orthophosphate (R10089, EC 4.3.3.6). Catalysed by pyridoxal 5'-phosphate synthase pdxS subunit: pdxS (CELD12_17850); pyridoxal 5'-phosphate synthase pdxT subunit: pdxT (CELD12_17880).
  Heme => Heme O. Heme + H2O + trans,trans-Farnesyl diphosphate <=> Heme O + Diphosphate (R07411, EC 2.5.1.141). Catalysed by heme o synthase: ctaB (CELD12_16500).
  GTP => 7,8-Dihydroneopterin 3'-triphosphate. GTP + H2O <=> 7,8-Dihydroneopterin 3'-triphosphate + Formate (R00424, EC 3.5.4.16). Catalysed by GTP cyclohydrolase IA: folE_1 (CELD12_15410), folE_2 (CELD12_29860).
  NAD+ => NADP+. ATP + NAD+ <=> ADP + NADP+ (R00104, EC 2.7.1.23). Catalysed by NAD+ kinase: nadK2 (CELD12_19910).
  Dihydrofolate <=> Folate. Dihydrofolate + NAD+ <=> Folate + NADH + H+ (R02235, EC 1.5.1.3). Catalysed by dihydrofolate reductase: folA.
  Folate => Tetrahydrofolate. Tetrahydrofolate + 2 NAD+ <=> Folate + 2 NADH + 2 H+ (R00937, EC 1.5.1.3). Catalysed by dihydrofolate reductase: folA.
  Folate => Tetrahydrofolate. Tetrahydrofolate + 2 NADP+ <=> Folate + 2 NADPH + 2 H+ (R00940, EC 1.5.1.3). Catalysed by dihydrofolate reductase: folA.
  Dihydrofolate <=> Folate. Dihydrofolate + NADP+ <=> Folate + NADPH + H+ (R02236, EC 1.5.1.3). Catalysed by dihydrofolate reductase: folA.
  5-(2-Hydroxyethyl)-4-methylthiazole => 4-Methyl-5-(2-phosphooxyethyl)thiazole. ATP + 5-(2-Hydroxyethyl)-4-methylthiazole <=> ADP + 4-Methyl-5-(2-phosphooxyethyl)thiazole (R04448, EC 2.7.1.50). Catalysed by hydroxyethylthiazole kinase: thiM (CELD12_31900).
  Enzyme N6-(dihydrolipoyl)lysine <=> Enzyme N6-(lipoyl)lysine. Enzyme N6-(dihydrolipoyl)lysine + NAD+ <=> Enzyme N6-(lipoyl)lysine + NADH + H+ (R07618, EC 1.8.1.4). Catalysed by dihydrolipoyl dehydrogenase: pdhD (CELD12_14210).
  L-Methionine => S-Adenosyl-L-methionine. Orthophosphate + Diphosphate + S-Adenosyl-L-methionine <=> ATP + L-Methionine + H2O (R00177, EC 2.5.1.6). Catalysed by S-adenosylmethionine synthetase: metK (CELD12_18480).
  Nicotinamide => Nicotinate. Nicotinamide + H2O <=> Nicotinate + Ammonia (R01268, EC 3.5.1.19). Catalysed by nicotinamidase/pyrazinamidase: pncA (CELD12_08050).
  7,8-Dihydrobiopterin => Tetrahydrobiopterin. Tetrahydrobiopterin + NADP+ <=> 7,8-Dihydrobiopterin + NADPH + H+ (R11765, EC 1.5.1.3). Catalysed by dihydrofolate reductase: folA.

[Modules complete in this genome]
  Adenine ribonucleotide biosynthesis, IMP => ADP,ATP (M00049)
  Pyrimidine ribonucleotide biosynthesis, UMP => UDP/UTP,CDP/CTP (M00052)
  Coenzyme A biosynthesis, pantothenate => CoA (M00120)
  Lipoic acid biosynthesis, plants and bacteria, octanoyl-ACP => dihydrolipoyl-E2/H (M00881)
  Pyridoxal phosphate biosynthesis, R5P + glyceraldehyde-3P + glutamine => pyridoxal-P (M00916)
